AGORA2 Streptococcus agalactiae GB00092, a genome-scale metabolic model of Streptococcus agalactiae GB00092: subsystems with one or two reactions

Benzoate degradation
- 2-Hydroxymuconate <=> 4-Oxalocrotonate in the cytosol. 4-oxalocrotonate tautomerase (EC 5.3.2.6), encoded by SAG0309_RS121985.
- 2-Carboxy-2,5-dihydro-5-oxofuran-2-acetate + H+ => 5-Oxo-4,5-dihydrofuran-2-acetate + CO2 in the cytosol. 4-carboxymuconolactone decarboxylase (EC 4.1.1.44), encoded by SAG0309_RS118470 or QOR44_RS02390.

Zeatin biosynthesis
- ATP + Dimethylallyl diphosphate + H+ <=> Isopentenyladenosine-5-triphosphate + Diphosphate in the cytosol. 2-Isopentenyl-diphosphate:ATP delta2-isopentenyltransferase, encoded by SAG0309_RS118420 or WP_000690162.1.
- ADP + Dimethylallyl diphosphate + H+ <=> Isopnetenyladenosine-5-diphosphate + Diphosphate in the cytosol. 2-Isopentenyl-diphosphate:ADP delta2-isopentenyltransferase, encoded by WP_000690162.1 or SAG0309_RS118420.

Toluene degradation
- (Hydroxymethylphenyl)succinyl-CoA + NAD+ <=> Benzoylsuccinyl-CoA + H+ + NADH in the cytosol. (3S)-3-Hydroxyacyl-CoA:NAD+ oxidoreductase, encoded by SAG0309_RS114275.
- 4-Methylmuconolactone <=> 3-Methylmuconolactone in the cytosol. 4-Carboxymethyl-4-methylbut-2-en-1,4-olide methylmutase, encoded by WP_001182532.1.

Carbon fixation pathways in prokaryotes
- 3-hydroxypropanoyl-CoA(4-) <=> H2O + acryloyl-CoA(4-) in the cytosol. 3-Hydroxypropionyl-CoA hydro-lyase, encoded by WP_000667365.1.

Plant polysaccharide degradation
- Apigenin 7-O-beta-D-glucoside + UDP-apiose <=> Apigenin 7-O-[beta-D-apiosyl-(1->2)-beta-D-glucoside] + H+ + UDP in the cytosol. UDP-apiose:apigenin 7-O-beta-D-glucoside 2-O-beta-D-apiofuranosyltransferase, encoded by SAG0309_RS112840.
- Digalacturonate + H2O <=> 2 D-Galacturonate in the cytosol. Digalacturonate hydrolase, encoded by SAG0309_RS119290.

N-glycan degradation
- CMP-N-acetyl-beta-neuraminate(2-) + alpha-N-acetylneuraminosyl-(2->3)-beta-D-galactosyl-(1->4)-beta-D-glucosylceramide(1-) <=> CMP + GD3 + H+ in the cytosol. CMP-N-acetylneuraminate:alpha-N-acetylneuraminyl-2,3-beta-D-galactoside alpha-2,8-N-acetylneuraminyltransferase, encoded by SAG0309_RS121495.
- alpha-N-Acetylneuraminyl-2,3-beta-D-galactosyl-R + CMP-N-acetyl-beta-neuraminate(2-) <=> alpha-N-Acetylneuraminyl-2,8-alpha-N-acetylneuraminyl-2,3-beta-D- galactosyl-R + CMP + H+ in the cytosol. CMP-N-acetylneuraminate:alpha-N-acetylneuraminyl-2,3-beta-D-galactoside alpha-2,8-N-acetylneuraminyltransferase, encoded by SAG0309_RS121495.

Ascorbate and aldarate metabolism
- L-ascorbate-6-phosphate + H2O => 3-keto-L-gulonate-6-phosphate + H+ in the cytosol. L-ascorbate 6-phosphate lactonase (EC 3.1.1.-), encoded by SAG0309_RS118925.
- D-Galactarate => 5-Dehydro-4-deoxy-D-glucarate + H2O in the cytosol. galactarate dehydratase (EC 4.2.1.42), encoded by SAG0309_RS115290 or SAG0309_RS121190 or WP_000277598.1.

Biotin metabolism
- Holocarboxylase (biotin covalent bound to Lys residue of apoC) + ATP + Bicarbonate => ADP + Carboxybiotin-carboxyl-carrier protein + H+ + phosphate in the cytosol. biotin-carboxyl-carrier-protein:carbon-dioxide ligase (ADP-forming), encoded by (unknown gene and SAG0309_RS117000 and SAG0309_RS113065 and SAG0309_RS113075) or WP_001084003.1.
- S-Adenosyl-L-methionine + Dethiobiotin + Sulfur => Biotin + 5-Deoxyadenosine + H+ + L-methionine in the cytosol. Biotin synthase (EC 2.8.1.6), encoded by 1154900.3.99.peg.

Atrazine degradation
- Biuret + H2O <=> Allophanate + Ammonium in the cytosol. biuret amidohydrolase, encoded by SAG0309_RS117805 or def or WP_000594935.1 or SAG0309_RS119140.
- Biuret + H2O + H+ <=> CO2 + Ammonium + Urea in the cytosol. Biuret amidohydrolase, encoded by SAG0309_RS117805 or def or WP_000594935.1 or SAG0309_RS119140.

C5-branched dibasic acid metabolism
- (3S)-Citryl-CoA <=> Acetyl-CoA + H+ + Oxaloacetate in the cytosol. (3S)-citryl-CoA oxaloacetate-lyase (acetyl-CoA-forming), encoded by WP_000134312.1 or SAG0309_RS121180.
- 2-Oxobutanoate + CO2 <=> H+ + Methyloxaloacetate in the cytosol. methyloxaloacetate carboxy-lyase (2-oxobutanoate-forming), encoded by WP_000348821.1 or SAG0309_RS117850.

Steroid metabolism
- 25(S)-trihydroxycoprostanoyl-CoA + NAD+ <=> 3a,7a-Dihydroxy-5b-24-oxocholestanoyl-CoA + H+ + NADH in the cytosol. 3alpha,7alpha,24-trihydroxy-5beta-cholestanoyl-CoA oxidoreductase (NAD), encoded by SAG0309_RS114275.

tRNA Charging
- L-Glutamyl-tRNA(Glu) + H+ + NADPH => L-Glutamate 1-semialdehyde + NADP+ + tRNA (Glu) in the cytosol. glutamyl-tRNA reductase (EC 1.2.1.70), no gene assigned.
- ATP + L-glutamate + tRNA (Glu) => AMP + L-Glutamyl-tRNA(Glu) + Diphosphate in the cytosol. Glutamyl-tRNA synthetase (EC 6.1.1.17), encoded by SAG0309_RS112090.

Sphingolipid metabolism
- H2O + sphingomyelin betaine => choline phosphate(1-) + N-acylsphingosine + H+ in the cytosol. Sphingomyelin Phosphodiesterase (EC 3.1.4.12), encoded by WP_000033934.1 or SAG0309_RS119370.

Biosynthesis of siderophore group nonribosomal peptides
- H2O + Isochorismate => 2,3-Dihydro-2,3-dihydroxybenzoate + Pyruvate in the cytosol. isochorismatase (EC 3.3.2.1), encoded by WP_000158740.1 or SAG0309_RS114340 or WP_000128173.1.

Lipopolysaccharide biosynthesis
- CTP + 3-Deoxy-D-manno-2-octulosonate => CMP-3-deoxy-D-manno-octulosonate + Diphosphate in the cytosol. 3-deoxy-manno-octulosonate cytidylyltransferase (EC 2.7.7.38), encoded by QOR44_RS09075 or SAG0309_RS119235.
- dTDP-4-dehydro-6-deoxy-L-mannose(2-) + H+ + NADPH <=> dTDP-L-rhamnose + NADP+ in the cytosol. dTDP-4-dehydrorhamnose reductase, reversible (EC 1.1.1.133), encoded by SAG0309_RS115250 or SAG0309_RS115250.

Histone phosphorylation
- Protein serine <=> [Protein]-D-serine in the cytosol. [Protein]-L-serine epimerase, encoded by WP_000378349.1 or SAG0309_RS114615.
- ATP + Protein histidine => ADP + H+ + Protein N-pros-phosphohistidine in the cytosol. ATP:protein-L-histidine N(pi)-phosphotransferase, encoded by WP_000047534.1 or SAG0309_RS118825.

Limonene and pinene degradation
- cis-2-Methyl-5-isopropylhexa-2,5-dienal + H2O + NAD+ <=> cis-2-Methyl-5-isopropylhexa-2,5-dienoic acid + 2 H+ + NADH in the cytosol. cis-2-Methyl-5-isopropylhexa-2,5-dienal dehydrogenase, encoded by SAG0309_RS113205 or WP_000542446.1.
- H2O + NAD+ + trans-2-Methyl-5-isopropylhexa-2,5-dienal <=> 2 H+ + NADH + trans-2-Methyl-5-isopropylhexa-2,5-dienoic acid in the cytosol. trans-2-Methyl-5-isopropylhexa-2,5-dienal dehydrogenase, encoded by WP_000542446.1 or SAG0309_RS113205.

Primary amine metabolism
- H2O + N-Methyl-2-oxoglutaramate <=> 2-Oxoglutarate + methylammonium in the cytosol. N-Methyl-2-oxoglutaramate methylamidohydrolase, encoded by WP_000231326.1 or WP_000511832.1 or WP_000824615.1 or WP_001875682.1 or WP_000392202.1.

Citric acid cycle
- ITP(3-) + Oxaloacetate => CO2 + IDP(3-) + Phosphoenolpyruvate in the cytosol. ITP oxaloacetate carboxy lyase adding ITP phosphoenolpyruvate forming, irreversible, encoded by SAG0309_RS113150 or WP_000595814.1.

Unassigned
- H+ + Oxaloacetate => CO2 + Pyruvate in the cytosol. Oxaloacetate Decarboxylase (EC 1.1.1.38, 1.1.1.40, 4.1.1.-, 4.1.1.3), encoded by SAG0309_RS117850 or WP_000348821.1.
- ATP + D-glycerate => 3-Phospho-D-glycerate + ADP + H+ in the cytosol. ATP:(R)-Glycerate 3-Phosphotransferase Ec:2.7.1.31, encoded by SAG0309_RS121030 or SAG0309_RS0111410 or WP_000869908.1 or SAG0309_RS113300 or SAG0309_RS117175.

Cyanoamino acid metabolism
- (Z)-Phenylacetaldehyde oxime <=> Benzyl cyanide + H2O in the cytosol. (Z)-phenylacetaldehyde-oxime hydro-lyase, encoded by WP_000625941.1 or SAG0309_RS114220 or WP_000369172.1.

Oxidative phosphorylation
- H2O + Diphosphate => H+ + 2 phosphate in the cytosol. Inorganic Diphosphatase (EC 3.6.1.1), encoded by SAG0309_RS115385 or QOR44_RS06870.

Lipoate metabolism
- ATP + Lipoate <=> lipoyl-AMP(1-) + Diphosphate in the cytosol. RE1944 (EC 2.3.1.65), encoded by SAG0309_RS116750 or SAG0309_RS113190.

Selenoamino acid metabolism
- H2O + Se-Adenosylselenohomocysteine => Adenosine + Selenohomocysteine in the cytosol. Se-Adenosylselenohomocysteine Hydrolase (EC 3.3.1.1), encoded by WP_000158740.1 or SAG0309_RS114340 or WP_000128173.1.
- ATP + H+ + selenate => Adenylylselenate + Diphosphate in the cytosol. Selenate Adenylyltransferase (EC 2.7.7.4), encoded by WP_000802348.1.

ROS detoxification
- 2 H+ + 2 superoxide => Hydrogen peroxide + O2 in the cytosol. Superoxide Dismutase (EC 1.15.1.1), encoded by SAG0309_RS117200.
- Hydrogen peroxide + Reduced thioredoxin => 2 H2O + Oxidized thioredoxin in the cytosol. hydrogen peroxide reductase (thioredoxin) (EC 1.11.1.7), encoded by SAG0309_RS120820.

Taurine and hypotaurine metabolism
- H2O + Hypotaurine + NAD+ <=> H+ + NADH + Taurine in the cytosol. Hypotaurine:NAD+ Oxidoreductase, encoded by WP_000043884.1.
- L-arginine + Taurine <=> Ornithine + Taurocyamine in the cytosol. L-arginine:taurine amidinotransferase, encoded by SAG0309_RS120395 or fsa or SAG0309_RS118970.

Others
- ATP + Dephospho-CoA + H+ <=> Adenine + 2-(5-triphosphoribosyl)-3-dephospho-CoA in the cytosol. triphosphoribosyl-dephospho-CoA synthase, encoded by WP_000103845.1 or upp or SAG0309_RS117645 or SAG0309_RS114685 or WP_000156043.1.
- H2O + Peptide-L-methionine + Oxidized thioredoxin <=> Peptide-L-methionine (R)-S-oxide + Reduced thioredoxin in the cytosol. Peptide-methionine thioredoxin-disulfide S-oxidoreductase, encoded by SAG0309_RS116645.

CoA catabolism
- N-[(R)-pantothenoyl]-L-cysteinate + ATP <=> N-((R)-4-Phosphopantothenoyl)-L-cysteine + ADP + H+ in the cytosol. ATP:Pantothenate 4-Phosphotransferase (EC 2.7.1.33), encoded by SAG0309_RS116555.

Bile acid synthesis
- NAD+ + 5beta-cholestane-3alpha,7alpha,26-triol <=> H+ + NADH + 3alpha,7alpha-dihydroxy-5beta-cholestan-26-al in the cytosol. Alcohol Dehydrogenase Bile Acid Biosynthesis, encoded by SAG0309_RS118485 or SAG0309_RS112560 or QOR44_RS07990 or SAG0309_RS112555.